CHCC10675 (Chrats-Melkonian/mi_cheese): Murein Recycling
Organism: an organism or community that the file does not name
16 reactions and 8 genes.
The model file names no subsystems; reactions are grouped by the subsystem or pathway that their identifiers have in BiGG, VMH, KEGG or MetaCyc, so a group may be only a fragment of its pathway.

1. Tetrapeptide (LalaDgluMdapDala) transport via ABC system (periplasm) (4PEPTabcpp)
   ATP [cytosol] + H2O [cytosol] + L-alanine-D-glutamate-meso-2,6-diaminoheptanedioate-D-alanine [periplasm] => L-alanine-D-glutamate-meso-2,6-diaminoheptanedioate-D-alanine [cytosol] + ADP [cytosol] + H+ [cytosol] + Phosphate [cytosol]
   Genes: (CHCC10675_ID_16_21 and CHCC10675_ID_17_5) or (CHCC10675_ID_16_21 and CHCC10675_ID_16_22 and CHCC10675_ID_61_15) or (CHCC10675_ID_16_21 and CHCC10675_ID_17_5 and CHCC10675_ID_61_15)

2. Tetrapeptide L,D-carboxypeptidase (4PCP)
   L-alanine-D-glutamate-meso-2,6-diaminoheptanedioate-D-alanine + H2O => L-alanine-D-glutamate-meso-2,6-diaminoheptanedioate + D-Alanine  (cytosol)
   Genes: CHCC10675_ID_58_15

3. UDP-N-acetylmuramate:L-alanyl-gamma-D-glutamyl-meso-diaminopimelate ligase (UM3PL)
   L-alanine-D-glutamate-meso-2,6-diaminoheptanedioate + ATP + UDP-N-acetylmuramate => ADP + H+ + Phosphate + UDP-N-acetylmuramoyl-L-alanyl-D-gamma-glutamyl-meso-2,6-diaminopimelate  (cytosol)

4. D alanine D alanine dipeptidase (ALAALAD_1), EC 3.4.13.22
   D-Alanyl-D-alanine + H2O => 2 D-Alanine  (periplasm)

5. Murein L,D-endopeptidase (murein5px3p) (periplasm) (MLDEP2pp)
   H2O + Two disacharide linked murein units, pentapeptide corsslinked tripeptide (A2pm->A2pm) (middle of chain) => Two linked disacharide pentapeptide and tripeptide murein units (uncrosslinked, middle of chain)  (periplasm)
   Genes: CHCC10675_ID_22_53 or CHCC10675_ID_7_101

6. Murein lytic transglycosylase (murein4p3p) (periplasm) (MLTGY2pp)
   Two linked disacharide tetrapeptide and tripeptide murein units (uncrosslinked, middle of chain) => N-Acetyl-D-glucosamine(anhydrous)N-Acetylmuramyl-tripeptide + N-Acetyl-D-glucosamine(anhydrous)N-Acetylmuramyl-tetrapeptide  (periplasm)

7. N-Acetyl-D-glucosamine(anhydrous)N-Acetylmuramyl-tripeptide amidase (periplasm) (AGM3PApp)
   N-Acetyl-D-glucosamine(anhydrous)N-Acetylmuramyl-tripeptide + H2O => L-alanine-D-glutamate-meso-2,6-diaminoheptanedioate + N-Acetyl-D-glucosamine(anhydrous)N-Acetylmuramic acid  (periplasm)

8. Tripeptide (LalaDgluMdap) transport via ABC system (periplasm) (3PEPTabcpp)
   ATP [cytosol] + H2O [cytosol] + L-alanine-D-glutamate-meso-2,6-diaminoheptanedioate [periplasm] => L-alanine-D-glutamate-meso-2,6-diaminoheptanedioate [cytosol] + ADP [cytosol] + H+ [cytosol] + Phosphate [cytosol]
   Genes: (CHCC10675_ID_16_21 and CHCC10675_ID_16_22) or (CHCC10675_ID_16_21 and CHCC10675_ID_17_5) or (CHCC10675_ID_16_21 and CHCC10675_ID_16_22 and CHCC10675_ID_61_15)

9. GlcNAc-anhMurNAc transport in via proton symport (periplasm) (AGMt2pp)
   N-Acetyl-D-glucosamine(anhydrous)N-Acetylmuramic acid [periplasm] + H+ [periplasm] => N-Acetyl-D-glucosamine(anhydrous)N-Acetylmuramic acid [cytosol] + H+ [cytosol]

10. N-Acetyl-D-glucosamine(anhydrous)N-Acetylmuramyl beta -1,4-N-acetylglucosaminidase (AGMH)
   N-Acetyl-D-glucosamine(anhydrous)N-Acetylmuramic acid + H2O => N-Acetyl-D-glucosamine + 1,6-anhydrous-N-Acetylmuramate  (cytosol)
   Genes: CHCC10675_ID_10_82

11. N-acetylglucosamine kinase (ACGAMK), EC 2.7.1.59
   N-Acetyl-D-glucosamine + ATP => N-Acetyl-D-glucosamine 6-phosphate + ADP + H+  (cytosol)

12. 1,6-anhydrous-N-Acetylmuramate kinase (ANHMK)
   1,6-anhydrous-N-Acetylmuramate + ATP + H2O => N-acetylmuramate 6-phosphate + ADP + H+  (cytosol)

13. GlcNAc-anhMurNAc tetrapeptide transport in via proton symport (periplasm) (AGM4Pt2pp)
   N-Acetyl-D-glucosamine(anhydrous)N-Acetylmuramyl-tetrapeptide [periplasm] + H+ [periplasm] => N-Acetyl-D-glucosamine(anhydrous)N-Acetylmuramyl-tetrapeptide [cytosol] + H+ [cytosol]

14. N-Acetyl-D-glucosamine(anhydrous)N-Acetylmuramyl-tetrapeptide L,D-carboxypeptidase (AGM4PCP)
   N-Acetyl-D-glucosamine(anhydrous)N-Acetylmuramyl-tetrapeptide + H2O => D-Alanine + N-Acetyl-D-glucosamine(anhydrous)N-Acetylmuramyl-tripeptide  (cytosol)
   Genes: CHCC10675_ID_58_15

15. N-Acetyl-D-glucosamine(anhydrous)N-Acetylmuramyl-tripeptide beta -1,4-N-acetylglucosaminidase (AGM3PH)
   N-Acetyl-D-glucosamine(anhydrous)N-Acetylmuramyl-tripeptide + H2O => N-Acetyl-D-glucosamine + 1,6-anhydrous-N-Acetylmuramyl-tripeptide  (cytosol)
   Genes: CHCC10675_ID_10_82

16. Anhydrous-N-Acetylmuramyl-tripeptide amidase (AM3PA)
   1,6-anhydrous-N-Acetylmuramyl-tripeptide + H2O => L-alanine-D-glutamate-meso-2,6-diaminoheptanedioate + 1,6-anhydrous-N-Acetylmuramate  (cytosol)

Genes: CHCC10675_ID_16_21, CHCC10675_ID_16_22, CHCC10675_ID_17_5, CHCC10675_ID_61_15, CHCC10675_ID_58_15, CHCC10675_ID_10_82, CHCC10675_ID_22_53, CHCC10675_ID_7_101